Transport in an organism or community that the file does not name
Subsystem of Tepidimicrobiaceae_MAG_10__testmultiplegenomes_RAST_fbamodel_SEED_model (TheMEMOLab/SalmonMicrobialGenomeAtlas_SMGA), a genome-scale metabolic model of an organism or community that the file does not name. It holds 111 reactions and 53 genes.
The model file names no subsystems; reactions are grouped by the subsystem or pathway that their identifiers have in BiGG, VMH, KEGG or MetaCyc, so a group may be only a fragment of its pathway.

reaction | equation | compartment | EC | gene rule | PMID
rxn05145_c0: phosphate transporting ATPase | H2O [cytosol_0] + ATP [cytosol_0] + Phosphate [extracellular_0] -> ADP [cytosol_0] + 2 Phosphate [cytosol_0] + H+ [cytosol_0] | several | 3.6.3.27, 3.A.1.7.-, 7.3.2.1 | Tepidimicrobiaceae_MAG_10__testmultiplegenomes.RAST.CDS.88 or Tepidimicrobiaceae_MAG_10__testmultiplegenomes.RAST.CDS.1338 | -
rxn05226_c0: D glucose transport via PEP Pyr PTS | D-Glucose [extracellular_0] + Phosphoenolpyruvate [cytosol_0] -> Pyruvate [cytosol_0] + D-glucose-6-phosphate [cytosol_0] | several | - | Tepidimicrobiaceae_MAG_10__testmultiplegenomes.RAST.CDS.1499 | -
rxn05313_c0: phosphate transport inout via three Na plus symporter | Phosphate [extracellular_0] + 3 Na+ [extracellular_0] -> Phosphate [cytosol_0] + 3 Na+ [cytosol_0] | several | 2.A.58.-.- | Tepidimicrobiaceae_MAG_10__testmultiplegenomes.RAST.CDS.944 | -
rxn05468_c0: O2 transport via diffusion | O2 [extracellular_0] -> O2 [cytosol_0] | several | - | unknown gene | -
rxn05467_c0: CO2 transporter via diffusion | CO2 [extracellular_0] <-> CO2 [cytosol_0] | several | - | unknown gene | -
rxn10471_c0: Methane Transport | Methane [extracellular_0] <-> Methane [cytosol_0] | several | - | unknown gene | -
rxn05209_c0: Proton sodium antiport | 2 H+ [cytosol_0] + Na+ [extracellular_0] <-> 2 H+ [extracellular_0] + Na+ [cytosol_0] | several | - | ((Tepidimicrobiaceae_MAG_10__testmultiplegenomes.RAST.CDS.1251 or Tepidimicrobiaceae_MAG_10__testmultiplegenomes.RAST.CDS.356 or Tepidimicrobiaceae_MAG_10__testmultiplegenomes.RAST.CDS.1508) and Tepidimicrobiaceae_MAG_10__testmultiplegenomes.RAST.CDS.316) or Tepidimicrobiaceae_MAG_10__testmultiplegenomes.RAST.CDS.316 or Tepidimicrobiaceae_MAG_10__testmultiplegenomes.RAST.CDS.1199 or (Tepidimicrobiaceae_MAG_10__testmultiplegenomes.RAST.CDS.1406 or Tepidimicrobiaceae_MAG_10__testmultiplegenomes.RAST.CDS.1509) or Tepidimicrobiaceae_MAG_10__testmultiplegenomes.RAST.CDS.560 | -
rxn08691_c0: hydrogen transport via diffusion (extracellular to periplasm) | H2 [cytosol_0] <-> H2 [extracellular_0] | several | - | unknown gene | -
rxn05319_c0: H2Ot5 | H2O [extracellular_0] <-> H2O [cytosol_0] | several | - | unknown gene | -
rxn05488_c0: acetate reversible transport via proton symport | Acetate [cytosol_0] + H+ [cytosol_0] -> H+ [extracellular_0] + Acetate [extracellular_0] | several | 2.A.1.13.- | unknown gene | -
rxn10122_c0: NADH dehydrogenase (ubiquinone-8 & 3.5 protons) | Ubiquinone-8 [cytosol_0] + NADH [cytosol_0] + 4.5 H+ [cytosol_0] -> NAD [cytosol_0] + 3.5 H+ [extracellular_0] + Ubiquinol-8 [cytosol_0] | several | 1.6.5.3 | unknown gene | -
rxn05614_c0: L-methionine R-oxide transport via ABC system | H2O [cytosol_0] + ATP [cytosol_0] + L-methionine R-oxide [extracellular_0] -> ADP [cytosol_0] + Phosphate [cytosol_0] + H+ [cytosol_0] + L-methionine R-oxide [cytosol_0] | several | - | Tepidimicrobiaceae_MAG_10__testmultiplegenomes.RAST.CDS.1064 | -
rxn10344_c0: Lead (Pb+2) ABC transporter | H2O [cytosol_0] + ATP [cytosol_0] + Pb [cytosol_0] -> ADP [cytosol_0] + Phosphate [cytosol_0] + H+ [cytosol_0] + Pb [extracellular_0] | several | - | Tepidimicrobiaceae_MAG_10__testmultiplegenomes.RAST.CDS.1035 | -
rxn05505_c0: arsenobetaine transport in via proton symport | H+ [extracellular_0] + ARSENOBETAINE [extracellular_0] <-> H+ [cytosol_0] + ARSENOBETAINE [cytosol_0] | several | - | Tepidimicrobiaceae_MAG_10__testmultiplegenomes.RAST.CDS.532 | -
rxn05542_c0: oligopeptide transporting ATPase | H2O [cytosol_0] + ATP [cytosol_0] + L-alanylglycine [extracellular_0] -> ADP [cytosol_0] + Phosphate [cytosol_0] + H+ [cytosol_0] + L-alanylglycine [cytosol_0] | several | 3.6.3.23, 3.A.1.5.- | (Tepidimicrobiaceae_MAG_10__testmultiplegenomes.RAST.CDS.961 or Tepidimicrobiaceae_MAG_10__testmultiplegenomes.RAST.CDS.1370) or Tepidimicrobiaceae_MAG_10__testmultiplegenomes.RAST.CDS.863 | -
rxn05545_c0: Dipeptide transport via ABC system (ala-thr) | H2O [cytosol_0] + ATP [cytosol_0] + ala-L-Thr-L [extracellular_0] -> ADP [cytosol_0] + Phosphate [cytosol_0] + H+ [cytosol_0] + ala-L-Thr-L [cytosol_0] | several | 3.A.1.5.- | (Tepidimicrobiaceae_MAG_10__testmultiplegenomes.RAST.CDS.1370 or Tepidimicrobiaceae_MAG_10__testmultiplegenomes.RAST.CDS.961) or Tepidimicrobiaceae_MAG_10__testmultiplegenomes.RAST.CDS.863 | -
rxn05541_c0: Dipeptide transport via ABC system (ala-glu) | H2O [cytosol_0] + ATP [cytosol_0] + ala-L-glu-L [extracellular_0] -> ADP [cytosol_0] + Phosphate [cytosol_0] + H+ [cytosol_0] + ala-L-glu-L [cytosol_0] | several | 3.A.1.5.- | (Tepidimicrobiaceae_MAG_10__testmultiplegenomes.RAST.CDS.1370 or Tepidimicrobiaceae_MAG_10__testmultiplegenomes.RAST.CDS.961) or Tepidimicrobiaceae_MAG_10__testmultiplegenomes.RAST.CDS.863 | -
rxn05516_c0: Cadmium translocating P type ATPase | H2O [cytosol_0] + ATP [cytosol_0] + Cd2+ [cytosol_0] -> ADP [cytosol_0] + Phosphate [cytosol_0] + H+ [cytosol_0] + Cd2+ [extracellular_0] | several | 3.6.3.3, 3.6.3.46, 3.A.3.-.- | Tepidimicrobiaceae_MAG_10__testmultiplegenomes.RAST.CDS.1035 | -
rxn08192_c0: Cob(1)alamin transport via ABC system (periplasm) | H2O [cytosol_0] + ATP [cytosol_0] + Cbl [extracellular_0] -> ADP [cytosol_0] + Phosphate [cytosol_0] + H+ [cytosol_0] + Cbl [cytosol_0] | several | 3.6.3.33 | Tepidimicrobiaceae_MAG_10__testmultiplegenomes.RAST.CDS.1582 or Tepidimicrobiaceae_MAG_10__testmultiplegenomes.RAST.CDS.1581 | -
rxn05526_c0: chromate transport out via proton antiport | H+ [extracellular_0] + chromate [cytosol_0] <-> H+ [cytosol_0] + chromate [extracellular_0] | several | 2.A.51.-.- | Tepidimicrobiaceae_MAG_10__testmultiplegenomes.RAST.CDS.24 or Tepidimicrobiaceae_MAG_10__testmultiplegenomes.RAST.CDS.25 | -
rxn05539_c0: oligopeptide transporting ATPase | H2O [cytosol_0] + ATP [cytosol_0] + Cys-Gly [extracellular_0] -> ADP [cytosol_0] + Phosphate [cytosol_0] + H+ [cytosol_0] + Cys-Gly [cytosol_0] | several | 3.6.3.23, 3.A.1.5.- | (Tepidimicrobiaceae_MAG_10__testmultiplegenomes.RAST.CDS.1370 or Tepidimicrobiaceae_MAG_10__testmultiplegenomes.RAST.CDS.961) or Tepidimicrobiaceae_MAG_10__testmultiplegenomes.RAST.CDS.863 | -
rxn08153_c0: arginine/ornithine antiporter (periplasm) | L-Arginine [extracellular_0] + Ornithine [cytosol_0] <-> L-Arginine [cytosol_0] + Ornithine [extracellular_0] | several | - | Tepidimicrobiaceae_MAG_10__testmultiplegenomes.RAST.CDS.44 or Tepidimicrobiaceae_MAG_10__testmultiplegenomes.RAST.CDS.1564 | -
rxn05303_c0: ARGt2 | H+ [extracellular_0] + L-Arginine [extracellular_0] <-> H+ [cytosol_0] + L-Arginine [cytosol_0] | several | - | unknown gene | -
rxn05595_c0: potassium irreversible transport via proton symporter | H+ [extracellular_0] + K+ [extracellular_0] <-> H+ [cytosol_0] + K+ [cytosol_0] | several | 2.A.37.-.- | Tepidimicrobiaceae_MAG_10__testmultiplegenomes.RAST.CDS.273 or Tepidimicrobiaceae_MAG_10__testmultiplegenomes.RAST.CDS.272 | -
rxn05535_c0: oligopeptide transporting ATPase | H2O [cytosol_0] + ATP [cytosol_0] + Gly-Met [extracellular_0] -> ADP [cytosol_0] + Phosphate [cytosol_0] + H+ [cytosol_0] + Gly-Met [cytosol_0] | several | 3.6.3.23, 3.A.1.5.- | (Tepidimicrobiaceae_MAG_10__testmultiplegenomes.RAST.CDS.961 or Tepidimicrobiaceae_MAG_10__testmultiplegenomes.RAST.CDS.1370) or Tepidimicrobiaceae_MAG_10__testmultiplegenomes.RAST.CDS.863 | -
rxn05219_c0: nonpolar amino acid transporting ATPase | H2O [cytosol_0] + ATP [cytosol_0] + L-Methionine [extracellular_0] -> ADP [cytosol_0] + Phosphate [cytosol_0] + L-Methionine [cytosol_0] + H+ [cytosol_0] | several | 3.6.3.22 | Tepidimicrobiaceae_MAG_10__testmultiplegenomes.RAST.CDS.1064 | -
rxn09672_c0: L-methionine reversible transport via proton symport | H+ [extracellular_0] + L-Methionine [extracellular_0] <-> H+ [cytosol_0] + L-Methionine [cytosol_0] | several | - | unknown gene | -
rxn05150_c0: zinc transport via ABC system | H2O [cytosol_0] + ATP [cytosol_0] + Zn2+ [extracellular_0] -> ADP [cytosol_0] + Phosphate [cytosol_0] + Zn2+ [cytosol_0] + H+ [cytosol_0] | several | 3.A.1.15.-, 7.2.2.s | Tepidimicrobiaceae_MAG_10__testmultiplegenomes.RAST.CDS.800 or (Tepidimicrobiaceae_MAG_10__testmultiplegenomes.RAST.CDS.799 and Tepidimicrobiaceae_MAG_10__testmultiplegenomes.RAST.CDS.798) | -
rxn05533_c0: oligopeptide transporting ATPase | H2O [cytosol_0] + ATP [cytosol_0] + ala-L-asp-L [extracellular_0] -> ADP [cytosol_0] + Phosphate [cytosol_0] + H+ [cytosol_0] + ala-L-asp-L [cytosol_0] | several | 3.6.3.23, 3.A.1.5.- | (Tepidimicrobiaceae_MAG_10__testmultiplegenomes.RAST.CDS.961 or Tepidimicrobiaceae_MAG_10__testmultiplegenomes.RAST.CDS.1370) or Tepidimicrobiaceae_MAG_10__testmultiplegenomes.RAST.CDS.863 | -
rxn12850_c0: Gly-Phe ABC transporters | H2O [cytosol_0] + ATP [cytosol_0] + Gly-Phe [extracellular_0] -> ADP [cytosol_0] + Phosphate [cytosol_0] + H+ [cytosol_0] + Gly-Phe [cytosol_0] | several | 3.A.1.5.- | (Tepidimicrobiaceae_MAG_10__testmultiplegenomes.RAST.CDS.961 or Tepidimicrobiaceae_MAG_10__testmultiplegenomes.RAST.CDS.1370) or Tepidimicrobiaceae_MAG_10__testmultiplegenomes.RAST.CDS.863 | -
rxn05183_c0: D methionine transport via ABC system | H2O [cytosol_0] + ATP [cytosol_0] + D-Methionine [extracellular_0] -> ADP [cytosol_0] + Phosphate [cytosol_0] + H+ [cytosol_0] + D-Methionine [cytosol_0] | several | 7.4.2.j | Tepidimicrobiaceae_MAG_10__testmultiplegenomes.RAST.CDS.1064 | -
rxn05217_c0: Aspartate-H+ symport | L-Aspartate [extracellular_0] + H+ [extracellular_0] <-> L-Aspartate [cytosol_0] + H+ [cytosol_0] | several | - | Tepidimicrobiaceae_MAG_10__testmultiplegenomes.RAST.CDS.1280 | -
rxn12848_c0: Gly-Cys ABC transporters | H2O [cytosol_0] + ATP [cytosol_0] + Gly-Cys [extracellular_0] -> ADP [cytosol_0] + Phosphate [cytosol_0] + H+ [cytosol_0] + Gly-Cys [cytosol_0] | several | 3.A.1.5.- | (Tepidimicrobiaceae_MAG_10__testmultiplegenomes.RAST.CDS.134 or Tepidimicrobiaceae_MAG_10__testmultiplegenomes.RAST.CDS.1193 or Tepidimicrobiaceae_MAG_10__testmultiplegenomes.RAST.CDS.311 or Tepidimicrobiaceae_MAG_10__testmultiplegenomes.RAST.CDS.964) or (Tepidimicrobiaceae_MAG_10__testmultiplegenomes.RAST.CDS.1370 or Tepidimicrobiaceae_MAG_10__testmultiplegenomes.RAST.CDS.961) or Tepidimicrobiaceae_MAG_10__testmultiplegenomes.RAST.CDS.863 or Tepidimicrobiaceae_MAG_10__testmultiplegenomes.RAST.CDS.312 | -
rxn05163_c0: putrescine transport via ABC system | H2O [cytosol_0] + ATP [cytosol_0] + Putrescine [extracellular_0] -> ADP [cytosol_0] + Phosphate [cytosol_0] + H+ [cytosol_0] + Putrescine [cytosol_0] | several | 3.6.3.31 | Tepidimicrobiaceae_MAG_10__testmultiplegenomes.RAST.CDS.707 or Tepidimicrobiaceae_MAG_10__testmultiplegenomes.RAST.CDS.708 or Tepidimicrobiaceae_MAG_10__testmultiplegenomes.RAST.CDS.706 | -
rxn05687_c0: Transport of putrescine extracellular | Putrescine [extracellular_0] + H+ [extracellular_0] <-> H+ [cytosol_0] + Putrescine [cytosol_0] | several | - | unknown gene | -
rxn05202_c0: Xanthine ion-coupled transport | H+ [extracellular_0] + XAN [extracellular_0] <-> H+ [cytosol_0] + XAN [cytosol_0] | several | 2.A.40.-.- | Tepidimicrobiaceae_MAG_10__testmultiplegenomes.RAST.CDS.1023 | -
rxn05547_c0: oligopeptide transporting ATPase | H2O [cytosol_0] + ATP [cytosol_0] + Gly-Gln [extracellular_0] -> ADP [cytosol_0] + Phosphate [cytosol_0] + H+ [cytosol_0] + Gly-Gln [cytosol_0] | several | 3.6.3.23, 3.A.1.5.- | (Tepidimicrobiaceae_MAG_10__testmultiplegenomes.RAST.CDS.1370 or Tepidimicrobiaceae_MAG_10__testmultiplegenomes.RAST.CDS.961) or Tepidimicrobiaceae_MAG_10__testmultiplegenomes.RAST.CDS.863 | -
rxn05645_c0: riboflavin transport in via proton symport | H+ [extracellular_0] + Riboflavin [extracellular_0] <-> H+ [cytosol_0] + Riboflavin [cytosol_0] | several | - | Tepidimicrobiaceae_MAG_10__testmultiplegenomes.RAST.CDS.29 | -
rxn08924_c0: Mg2 plus importing ATPase | H2O [cytosol_0] + ATP [cytosol_0] + Mg [extracellular_0] -> ADP [cytosol_0] + Phosphate [cytosol_0] + H+ [cytosol_0] + Mg [cytosol_0] | several | 3.6.3.2, 7.2.2.m | unknown gene | -
rxn08475_c0: iron (II) transport via diffusion (extracellular to periplasm) | Fe2+ [cytosol_0] <-> Fe2+ [extracellular_0] | several | - | Tepidimicrobiaceae_MAG_10__testmultiplegenomes.RAST.CDS.1033 | -
rxn12851_c0: Gly-Try ABC transporters | H2O [cytosol_0] + ATP [cytosol_0] + Gly-Tyr [extracellular_0] -> ADP [cytosol_0] + Phosphate [cytosol_0] + H+ [cytosol_0] + Gly-Tyr [cytosol_0] | several | 3.A.1.5.- | (Tepidimicrobiaceae_MAG_10__testmultiplegenomes.RAST.CDS.961 or Tepidimicrobiaceae_MAG_10__testmultiplegenomes.RAST.CDS.1370) or Tepidimicrobiaceae_MAG_10__testmultiplegenomes.RAST.CDS.863 | -
rxn05195_c0: ATP phosphohydrolase ferric ion transporting | H2O [cytosol_0] + ATP [cytosol_0] + fe3 [extracellular_0] -> ADP [cytosol_0] + Phosphate [cytosol_0] + H+ [cytosol_0] + fe3 [cytosol_0] | several | 3.6.3.30, 7.2.2.e | unknown gene | -
rxn05579_c0: Glycine betaine transport via proton symport reversible | H+ [extracellular_0] + BET [extracellular_0] <-> H+ [cytosol_0] + BET [cytosol_0] | several | 2.A.1.6.- | Tepidimicrobiaceae_MAG_10__testmultiplegenomes.RAST.CDS.532 | -
rxn05613_c0: L-methionine S-oxide transport via ABC system | H2O [cytosol_0] + ATP [cytosol_0] + L-Methionine S-oxide [extracellular_0] -> ADP [cytosol_0] + Phosphate [cytosol_0] + H+ [cytosol_0] + L-Methionine S-oxide [cytosol_0] | several | - | Tepidimicrobiaceae_MAG_10__testmultiplegenomes.RAST.CDS.1064 | -
rxn08715_c0: Mercury (Hg+2) ABC transporter (periplasm) | H2O [cytosol_0] + ATP [cytosol_0] + Hg2+ [cytosol_0] -> ADP [cytosol_0] + Phosphate [cytosol_0] + H+ [cytosol_0] + Hg2+ [extracellular_0] | several | - | Tepidimicrobiaceae_MAG_10__testmultiplegenomes.RAST.CDS.1035 | -
rxn05544_c0: oligopeptide transporting ATPase | H2O [cytosol_0] + ATP [cytosol_0] + Ala-Leu [extracellular_0] -> ADP [cytosol_0] + Phosphate [cytosol_0] + H+ [cytosol_0] + Ala-Leu [cytosol_0] | several | 3.6.3.23, 3.A.1.5.- | (Tepidimicrobiaceae_MAG_10__testmultiplegenomes.RAST.CDS.961 or Tepidimicrobiaceae_MAG_10__testmultiplegenomes.RAST.CDS.1370) or Tepidimicrobiaceae_MAG_10__testmultiplegenomes.RAST.CDS.863 | -
rxn05537_c0: oligopeptide transporting ATPase | H2O [cytosol_0] + ATP [cytosol_0] + gly-asp-L [extracellular_0] -> ADP [cytosol_0] + Phosphate [cytosol_0] + H+ [cytosol_0] + gly-asp-L [cytosol_0] | several | 3.6.3.23 | (Tepidimicrobiaceae_MAG_10__testmultiplegenomes.RAST.CDS.961 or Tepidimicrobiaceae_MAG_10__testmultiplegenomes.RAST.CDS.1370) or Tepidimicrobiaceae_MAG_10__testmultiplegenomes.RAST.CDS.863 | -
rxn05538_c0: Dipeptide transport via ABC system (gly-pro-L) | H2O [cytosol_0] + ATP [cytosol_0] + gly-pro-L [extracellular_0] -> ADP [cytosol_0] + Phosphate [cytosol_0] + H+ [cytosol_0] + gly-pro-L [cytosol_0] | several | 3.A.1.5.- | (Tepidimicrobiaceae_MAG_10__testmultiplegenomes.RAST.CDS.961 or Tepidimicrobiaceae_MAG_10__testmultiplegenomes.RAST.CDS.1370) or Tepidimicrobiaceae_MAG_10__testmultiplegenomes.RAST.CDS.863 | -
rxn12849_c0: Gly-Leu ABC transporters | H2O [cytosol_0] + ATP [cytosol_0] + Gly-Leu [extracellular_0] -> ADP [cytosol_0] + Phosphate [cytosol_0] + H+ [cytosol_0] + Gly-Leu [cytosol_0] | several | 3.A.1.5.- | (Tepidimicrobiaceae_MAG_10__testmultiplegenomes.RAST.CDS.1370 or Tepidimicrobiaceae_MAG_10__testmultiplegenomes.RAST.CDS.961) or Tepidimicrobiaceae_MAG_10__testmultiplegenomes.RAST.CDS.863 | -
rxn05223_c0: Biotin ABC transporter | H2O [cytosol_0] + ATP [cytosol_0] + BIOT [extracellular_0] -> ADP [cytosol_0] + Phosphate [cytosol_0] + H+ [cytosol_0] + BIOT [cytosol_0] | several | - | Tepidimicrobiaceae_MAG_10__testmultiplegenomes.RAST.CDS.1124 or Tepidimicrobiaceae_MAG_10__testmultiplegenomes.RAST.CDS.1340 | -
rxn09693_c0: Biotin uptake | BIOT [extracellular_0] + H+ [extracellular_0] <-> H+ [cytosol_0] + BIOT [cytosol_0] | several | - | unknown gene | -
rxn05149_c0: ABC type manganese permease complex | H2O [cytosol_0] + ATP [cytosol_0] + Mn2+ [extracellular_0] -> ADP [cytosol_0] + Phosphate [cytosol_0] + Mn2+ [cytosol_0] + H+ [cytosol_0] | several | 3.6.3.35, 3.A.1.15.-, 7.2.2.c | Tepidimicrobiaceae_MAG_10__testmultiplegenomes.RAST.CDS.990 and Tepidimicrobiaceae_MAG_10__testmultiplegenomes.RAST.CDS.992 and Tepidimicrobiaceae_MAG_10__testmultiplegenomes.RAST.CDS.991 and Tepidimicrobiaceae_MAG_10__testmultiplegenomes.RAST.CDS.993 | -
rxn05187_c0: Vitamin ABC transport | H2O [cytosol_0] + ATP [cytosol_0] + Vitamin B12 [extracellular_0] -> ADP [cytosol_0] + Phosphate [cytosol_0] + H+ [cytosol_0] + Vitamin B12 [cytosol_0] | several | - | Tepidimicrobiaceae_MAG_10__testmultiplegenomes.RAST.CDS.1582 or Tepidimicrobiaceae_MAG_10__testmultiplegenomes.RAST.CDS.1581 | -
rxn05534_c0: Dipeptide transport via ABC system (gly-glu) | H2O [cytosol_0] + ATP [cytosol_0] + gly-glu-L [extracellular_0] -> ADP [cytosol_0] + Phosphate [cytosol_0] + H+ [cytosol_0] + gly-glu-L [cytosol_0] | several | - | (Tepidimicrobiaceae_MAG_10__testmultiplegenomes.RAST.CDS.1370 or Tepidimicrobiaceae_MAG_10__testmultiplegenomes.RAST.CDS.961) or Tepidimicrobiaceae_MAG_10__testmultiplegenomes.RAST.CDS.863 | -
rxn05540_c0: oligopeptide transporting ATPase | H2O [cytosol_0] + ATP [cytosol_0] + Ala-Gln [extracellular_0] -> ADP [cytosol_0] + Phosphate [cytosol_0] + H+ [cytosol_0] + Ala-Gln [cytosol_0] | several | 3.6.3.23, 3.A.1.5.- | (Tepidimicrobiaceae_MAG_10__testmultiplegenomes.RAST.CDS.1370 or Tepidimicrobiaceae_MAG_10__testmultiplegenomes.RAST.CDS.961) or Tepidimicrobiaceae_MAG_10__testmultiplegenomes.RAST.CDS.863 | -
rxn05197_c0: Uracil permease | H+ [extracellular_0] + Uracil [extracellular_0] <-> H+ [cytosol_0] + Uracil [cytosol_0] | several | 2.A.40.-.- | Tepidimicrobiaceae_MAG_10__testmultiplegenomes.RAST.CDS.569 | -
rxn05536_c0: Dipeptide transport via ABC system (met-ala) | H2O [cytosol_0] + ATP [cytosol_0] + met-L-ala-L [extracellular_0] -> ADP [cytosol_0] + Phosphate [cytosol_0] + H+ [cytosol_0] + met-L-ala-L [cytosol_0] | several | 3.A.1.5.- | (Tepidimicrobiaceae_MAG_10__testmultiplegenomes.RAST.CDS.1370 or Tepidimicrobiaceae_MAG_10__testmultiplegenomes.RAST.CDS.961) or Tepidimicrobiaceae_MAG_10__testmultiplegenomes.RAST.CDS.863 | -
rxn05546_c0: Dipeptide transport via ABC system (gly-asn) | H2O [cytosol_0] + ATP [cytosol_0] + gly-asn-L [extracellular_0] -> ADP [cytosol_0] + Phosphate [cytosol_0] + H+ [cytosol_0] + gly-asn-L [cytosol_0] | several | 3.A.1.5.- | (Tepidimicrobiaceae_MAG_10__testmultiplegenomes.RAST.CDS.961 or Tepidimicrobiaceae_MAG_10__testmultiplegenomes.RAST.CDS.1370) or Tepidimicrobiaceae_MAG_10__testmultiplegenomes.RAST.CDS.863 | -
rxn10570_c0: Methanol diffusion | Methanol [extracellular_0] <-> Methanol [cytosol_0] | several | - | unknown gene | -
rxn05206_c0: Potassium uptake | K+ [cytosol_0] -> K+ [extracellular_0] | several | 1.A.1.-.- | Tepidimicrobiaceae_MAG_10__testmultiplegenomes.RAST.CDS.1087 | -
rxn05543_c0: oligopeptide transporting ATPase | H2O [cytosol_0] + ATP [cytosol_0] + Ala-His [extracellular_0] -> ADP [cytosol_0] + Phosphate [cytosol_0] + H+ [cytosol_0] + Ala-His [cytosol_0] | several | 3.6.3.23, 3.A.1.5.- | (Tepidimicrobiaceae_MAG_10__testmultiplegenomes.RAST.CDS.1370 or Tepidimicrobiaceae_MAG_10__testmultiplegenomes.RAST.CDS.961) or Tepidimicrobiaceae_MAG_10__testmultiplegenomes.RAST.CDS.863 | -
rxn05305_c0: L lysine transport out via proton antiport reversible | L-Lysine [cytosol_0] + H+ [extracellular_0] <-> L-Lysine [extracellular_0] + H+ [cytosol_0] | several | - | Tepidimicrobiaceae_MAG_10__testmultiplegenomes.RAST.CDS.1059 | -
rxn08070_c0: Adenosylcobalamin transport via ABC system (periplasm) | H2O [cytosol_0] + ATP [cytosol_0] + Calomide [extracellular_0] -> ADP [cytosol_0] + Phosphate [cytosol_0] + H+ [cytosol_0] + Calomide [cytosol_0] | several | 3.6.3.33 | Tepidimicrobiaceae_MAG_10__testmultiplegenomes.RAST.CDS.1581 or Tepidimicrobiaceae_MAG_10__testmultiplegenomes.RAST.CDS.1582 | -
rxn08098_c0: D-alanyl-D-alanine (DalaDala) transport via ABC system (periplasm) | H2O [cytosol_0] + ATP [cytosol_0] + Ala-Ala [extracellular_0] -> ADP [cytosol_0] + Phosphate [cytosol_0] + H+ [cytosol_0] + Ala-Ala [cytosol_0] | several | 3.6.3.23 | Tepidimicrobiaceae_MAG_10__testmultiplegenomes.RAST.CDS.863 | -
rxn05638_c0: L-proline transport in via proton symport | H+ [extracellular_0] + L-Proline [extracellular_0] <-> H+ [cytosol_0] + L-Proline [cytosol_0] | several | - | unknown gene | -
rxn05508_c0: L-asparagine transport in via proton symport | L-Asparagine [extracellular_0] + H+ [extracellular_0] <-> H+ [cytosol_0] + L-Asparagine [cytosol_0] | several | - | unknown gene | -
rxn12666_c0: Pyridoxal transport | Pyridoxal [extracellular_0] <-> Pyridoxal [cytosol_0] | several | - | unknown gene | -
rxn05255_c0: folate transport via proton simport | Folate [extracellular_0] + H+ [extracellular_0] <-> H+ [cytosol_0] + Folate [cytosol_0] | several | - | unknown gene | -
rxn05306_c0: PHEt6 | H+ [extracellular_0] + L-Phenylalanine [extracellular_0] <-> L-Phenylalanine [cytosol_0] + H+ [cytosol_0] | several | 2.A.3.1.- | unknown gene | -
rxn09657_c0: Thiamine transporter | H+ [extracellular_0] + Thiamin [extracellular_0] <-> H+ [cytosol_0] + Thiamin [cytosol_0] | several | - | unknown gene | -
rxn05243_c0: Branched chain amino acid:H+ symporter (Leucine) | L-Leucine [extracellular_0] + H+ [extracellular_0] <-> L-Leucine [cytosol_0] + H+ [cytosol_0] | several | - | unknown gene | -
rxn09678_c0: L-glutamine reversible transport via proton symport | H+ [extracellular_0] + L-Glutamine [extracellular_0] <-> H+ [cytosol_0] + L-Glutamine [cytosol_0] | several | - | unknown gene | -
rxn05669_c0: L-valine transport in via proton symport | L-Valine [extracellular_0] + H+ [extracellular_0] <-> L-Valine [cytosol_0] + H+ [cytosol_0] | several | - | unknown gene | -
rxn09690_c0: L-cysteine reversible transport via proton symport | L-Cysteine [extracellular_0] + H+ [extracellular_0] <-> L-Cysteine [cytosol_0] + H+ [cytosol_0] | several | - | unknown gene | -
rxn09696_c0: S adenosylmethionine permease SAM3 | H+ [extracellular_0] + S-Adenosyl-L-methionine [extracellular_0] <-> H+ [cytosol_0] + S-Adenosyl-L-methionine [cytosol_0] | several | - | unknown gene | -
rxn05301_c0: TYRt6 | H+ [extracellular_0] + L-Tyrosine [extracellular_0] <-> L-Tyrosine [cytosol_0] + H+ [cytosol_0] | several | 2.A.3.1.- | unknown gene | -
rxn05663_c0: L-tryptophan transport in via proton symport | L-Tryptophan [extracellular_0] + H+ [extracellular_0] <-> H+ [cytosol_0] + L-Tryptophan [cytosol_0] | several | 2.A.3.1.- | unknown gene | -
rxn05310_c0: Nicotinate transport Plasma membrane | Niacin [extracellular_0] <-> Niacin [cytosol_0] | several | - | unknown gene | -
rxn05244_c0: Branched chain amino acid:H+ symporter (Isoleucine) | L-Isoleucine [extracellular_0] + H+ [extracellular_0] <-> L-Isoleucine [cytosol_0] + H+ [cytosol_0] | several | - | unknown gene | -
rxn05299_c0: HISt2 | H+ [extracellular_0] + L-Histidine [extracellular_0] <-> L-Histidine [cytosol_0] + H+ [cytosol_0] | several | - | unknown gene | -
rxn05148_c0: Heme transport via ABC system | Heme [extracellular_0] + ATP [cytosol_0] + H2O [cytosol_0] <-> H+ [cytosol_0] + ADP [cytosol_0] + Phosphate [cytosol_0] + Heme [cytosol_0] | several | - | unknown gene | -
rxn05496_c0: L-alanine transport in via proton symport | H+ [extracellular_0] + L-Alanine [extracellular_0] <-> L-Alanine [cytosol_0] + H+ [cytosol_0] | several | - | unknown gene | -
rxn05308_c0: Pantothenate reversible transport via proton symport | PAN [extracellular_0] + H+ [extracellular_0] <-> H+ [cytosol_0] + PAN [cytosol_0] | several | - | unknown gene | -
rxn05307_c0: SERt2 | L-Serine [extracellular_0] + H+ [extracellular_0] <-> H+ [cytosol_0] + L-Serine [cytosol_0] | several | 2.A.42.-.- | unknown gene | -
rxn05300_c0: THRt2 | H+ [extracellular_0] + L-Threonine [extracellular_0] <-> L-Threonine [cytosol_0] + H+ [cytosol_0] | several | - | unknown gene | -
rxn08240_c0: cobalt (Co+2) transport out via proton antiport (periplasm) | H+ [cytosol_0] + Co2+ [extracellular_0] -> Co2+ [cytosol_0] + H+ [extracellular_0] | several | - | unknown gene | -
rxn08680_c0: GTP transport via diffusion (extracellular to periplasm) | GTP [extracellular_0] -> GTP [cytosol_0] | several | - | unknown gene | -
rxn08318_c0: Fatty acid (dodecanoate) transport via facilitated irreversible diffusion (extracellular to periplasm) | ddca [extracellular_0] -> ddca [cytosol_0] | several | - | unknown gene | -
rxn07917_c0: 1,2 diacylglycerol transport via flipping (periplasm to cytoplasm, n-C18:0) | 1,2-Diacyl-sn-glycerol dioctadecanoyl [extracellular_0] -> 1,2-Diacyl-sn-glycerol dioctadecanoyl [cytosol_0] | several | - | unknown gene | -
rxn13360_c0: NADP transporter | NADP [extracellular_0] -> NADP [cytosol_0] | several | - | unknown gene | -
rxn10163_c0: Tetradecanoate transport via proton symport | H+ [extracellular_0] + Myristic acid [extracellular_0] -> H+ [cytosol_0] + Myristic acid [cytosol_0] | several | - | unknown gene | -
rxn09686_c0: dTTP reversible uniport | TTP [extracellular_0] -> TTP [cytosol_0] | several | - | unknown gene | -
rxn05499_c0: Transport of arabinose low affinity extracellular | D-Arabinose [extracellular_0] -> D-Arabinose [cytosol_0] | several | - | unknown gene | -
rxn10832_c0: CoA transporter | CoA [extracellular_0] -> CoA [cytosol_0] | several | - | unknown gene | -
rxn05318_c0: ADNt2r | H+ [extracellular_0] + Adenosine [extracellular_0] -> Adenosine [cytosol_0] + H+ [cytosol_0] | several | - | unknown gene | -
rxn08304_c0: M-diaminopimelic acid ABC transport (periplasm) | meso-2,6-Diaminopimelate [extracellular_0] + ATP [cytosol_0] + H2O [cytosol_0] -> meso-2,6-Diaminopimelate [cytosol_0] + Phosphate [cytosol_0] + ADP [cytosol_0] + H+ [cytosol_0] | several | 7.4.2.- | unknown gene | -
rxn10124_c0: NADH dehydrogenase (demethylmenaquinone-8 & 2.8 protons) | 2-Demethylmenaquinol 8 [cytosol_0] + NAD [cytosol_0] + 2.8 H+ [extracellular_0] -> 3.8 H+ [cytosol_0] + 2-Demethylmenaquinone 8 [cytosol_0] + NADH [cytosol_0] | several | 1.6.5.3 | unknown gene | -
rxn05514_c0: calcium transport in/out via proton antiporter | Ca2+ [extracellular_0] + H+ [cytosol_0] -> H+ [extracellular_0] + Ca2+ [cytosol_0] | several | 2.A.19.-.- | unknown gene | -
rxn02005_c0: trehalose transport via PEP:Pyr PTS | TRHL [extracellular_0] + Phosphoenolpyruvate [cytosol_0] -> Trehalose 6-phosphate [cytosol_0] + Pyruvate [cytosol_0] | several | - | unknown gene | -
rxn05651_c0: sulfate transport in via proton symport | H+ [extracellular_0] + Sulfate [extracellular_0] -> Sulfate [cytosol_0] + H+ [cytosol_0] | several | 2.A.53.-.- | unknown gene | -
rxn08233_c0: Chlorideproton antiport | H+ [cytosol_0] + 2 Cl- [extracellular_0] -> H+ [extracellular_0] + 2 Cl- [cytosol_0] | several | - | unknown gene | -
rxn05528_c0: Copper transporting ATPase | H2O [cytosol_0] + ATP [cytosol_0] + Cu2+ [cytosol_0] -> ADP [cytosol_0] + Phosphate [cytosol_0] + Cu2+ [extracellular_0] + H+ [cytosol_0] | several | 3.6.3.-, 3.6.3.4, 3.A.3.-.- | Tepidimicrobiaceae_MAG_10__testmultiplegenomes.RAST.CDS.1625 or Tepidimicrobiaceae_MAG_10__testmultiplegenomes.RAST.CDS.1035 | -
rxn10481_c0: Copper transport via ABC system | H2O [cytosol_0] + ATP [cytosol_0] + Cu2+ [extracellular_0] -> ADP [cytosol_0] + Phosphate [cytosol_0] + Cu2+ [cytosol_0] + H+ [cytosol_0] | several | - | Tepidimicrobiaceae_MAG_10__testmultiplegenomes.RAST.CDS.1625 or Tepidimicrobiaceae_MAG_10__testmultiplegenomes.RAST.CDS.1035 | -
rxn14416_c0: cytochrome-c oxidase (2 protons translocated) | Cytochrome-C-red [cytosol_0] + 0.5 O2 [cytosol_0] + 6 H+ [cytosol_0] -> H2O [cytosol_0] + 4 H+ [extracellular_0] + Cytochrome-C-ox [cytosol_0] | several | - | unknown gene | -
rxn14412_c0: cytochrome-c reductase (ubiquinol: 2 protons) | Ubiquinol-8 [cytosol_0] + 2 Cytochrome-C-ox [cytosol_0] -> 2 Cytochrome-C-red [cytosol_0] + 2 H+ [extracellular_0] + Ubiquinone-8 [cytosol_0] | several | - | unknown gene | -
rxn05298_c0: Na plus glutamate symport | L-Glutamate [extracellular_0] + Na+ [extracellular_0] <-> L-Glutamate [cytosol_0] + Na+ [cytosol_0] | several | - | Tepidimicrobiaceae_MAG_10__testmultiplegenomes.RAST.CDS.712 or Tepidimicrobiaceae_MAG_10__testmultiplegenomes.RAST.CDS.1280 | -
rxn05297_c0: GLUt2 | L-Glutamate [cytosol_0] + H+ [cytosol_0] -> L-Glutamate [extracellular_0] + H+ [extracellular_0] | several | - | Tepidimicrobiaceae_MAG_10__testmultiplegenomes.RAST.CDS.1280 | -
rxn05175_c0: spermidine transport via ABC system | H2O [cytosol_0] + ATP [cytosol_0] + Spermidine [extracellular_0] -> ADP [cytosol_0] + Phosphate [cytosol_0] + H+ [cytosol_0] + Spermidine [cytosol_0] | several | 3.6.3.31 | Tepidimicrobiaceae_MAG_10__testmultiplegenomes.RAST.CDS.707 or Tepidimicrobiaceae_MAG_10__testmultiplegenomes.RAST.CDS.708 or Tepidimicrobiaceae_MAG_10__testmultiplegenomes.RAST.CDS.706 | -
rxn05652_c0: spermidine transport in via proton antiport | H+ [extracellular_0] + Spermidine [cytosol_0] <-> Spermidine [extracellular_0] + H+ [cytosol_0] | several | - | unknown gene | -
rxn08661_c0: glycine transport in via sodium symport (periplasm) | Glycine [extracellular_0] + Na+ [extracellular_0] <-> Glycine [cytosol_0] + Na+ [cytosol_0] | several | - | Tepidimicrobiaceae_MAG_10__testmultiplegenomes.RAST.CDS.1668 | -
rxn05582_c0: glycine transport in/out via proton symport | H+ [cytosol_0] + Glycine [cytosol_0] -> Glycine [extracellular_0] + H+ [extracellular_0] | several | 2.A.3.1.- | unknown gene | -